AGORA2 Acinetobacter baumannii Naval 18: Glycine, serine, alanine, and threonine metabolism
Organism: Acinetobacter baumannii Naval 18
22 reactions and 29 genes.

reaction | equation | compartment | EC | gene rule | PMID
AACTOOR: Aminoacetone:Oxygen Oxidoreductase (Deaminating) (Flavin-Containing) | ammonioacetone + H2O + O2 → Hydrogen peroxide + methylglyoxal + Ammonium | cytosol | 1.4.3.21, 1.4.3.4, 1.4.3.6 | Acinetobacter_baumannii_Naval_18__.RAST.CDS.2025 or Acinetobacter_baumannii_Naval_18__.RAST.CDS.2026 | -
ASPKi: aspartate kinase, irreversible | L-aspartate + ATP → 4-Phospho-L-aspartate + ADP | cytosol | - | 903897.3.3793.peg | -
ASAD: aspartate-semialdehyde dehydrogenase | L-Aspartate 4-semialdehyde + NADP+ + phosphate ⇌ 4-Phospho-L-aspartate + H+ + NADPH | cytosol | 1.2.1.11 | 903897.3.565_2.peg | -
CHOLD: choline dehydrogenase | Choline + NAD+ → betaine aldehyde + H+ + NADH | cytosol | 1.1.1.-, 1.1.1.1 | Acinetobacter_baumannii_Naval_18__.RAST.CDS.390 | -
BETALDHx: betaine-aldehyde dehydrogenase | betaine aldehyde + H2O + NAD+ → glycine betaine + 2 H+ + NADH | cytosol | 1.2.1.8 | Acinetobacter_baumannii_Naval_18__.RAST.CDS.391 | -
BETALDHy: betaine-aldehyde dehydrogenase | betaine aldehyde + H2O + NADP+ → glycine betaine + 2 H+ + NADPH | cytosol | 1.2.1.8 | Acinetobacter_baumannii_Naval_18__.RAST.CDS.391 | -
D_PROHOX: pro-D[c]:oxygen oxidoreductase (deaminating) | O2 + D-proline → 1-pyrroline-2-carboxylate + Hydrogen peroxide + H+ | cytosol | 1.4.3.3 | Acinetobacter_baumannii_Naval_18__.RAST.CDS.4118 | -
GLYD: glycerate dehydrogenase | H+ + 3-hydroxypyruvate + NADH ⇌ D-glycerate + NAD+ | cytosol | 1.1.1.29 | Acinetobacter_baumannii_Naval_18__.RAST.CDS.2565 | -
GLYDy: Glycerate dehydrogenase (NADP) | H+ + 3-hydroxypyruvate + NADPH ⇌ D-glycerate + NADP+ | cytosol | 1.1.1.79, 1.1.1.81 | Acinetobacter_baumannii_Naval_18__.RAST.CDS.2565 | -
HSDx: homoserine dehydrogenase (NADH) | L-homoserine + NAD+ ⇌ L-Aspartate 4-semialdehyde + H+ + NADH | cytosol | 1.1.1.3 | 903897.3.2998.peg or 903897.3.750.peg | -
HSDy: homoserine dehydrogenase (NADPH) | L-homoserine + NADP+ ⇌ L-Aspartate 4-semialdehyde + H+ + NADPH | cytosol | 1.1.1.3 | 903897.3.2998.peg or 903897.3.750.peg | -
HSK: homoserine kinase | ATP + L-homoserine → ADP + H+ + O-phosphonato-L-homoserine(2-) | cytosol | 2.7.1.39 | 903897.3.1126_6.peg or 903897.3.1529_6.peg | -
THRS: Threonine Synthase | H2O + O-phosphonato-L-homoserine(2-) → phosphate + L-threonine | cytosol | 4.2.3.1 | 903897.3.751.peg | -
THRD_L: L-Threonine Deaminase | L-threonine → 2-Oxobutanoate + Ammonium | cytosol | 4.3.1.19 | 903897.3.1511_1.peg or 903897.3.1942_2.peg or 903897.3.2678_3.peg | -
PGCDr: 3-Phospho-D-glycerateNAD+ 2-oxidoreductase | 3-Phospho-D-glycerate + NAD+ ⇌ 3-phosphonatooxypyruvate(3-) + H+ + NADH | cytosol | 1.1.1.95 | Acinetobacter_baumannii_Naval_18__.RAST.CDS.1430 | -
PSERT: Phosphoserine Transaminase | 3-phosphonatooxypyruvate(3-) + L-glutamate → 2-Oxoglutarate + O-Phospho-L-serine | cytosol | 2.6.1.52 | 903897.3.1742_2.peg | -
PSP_L: Phosphoserine Phosphatase (L-Serine) | H2O + O-Phospho-L-serine → phosphate + L-serine | cytosol | 3.1.3.3 | 903897.3.1333_4.peg or 903897.3.1840_4.peg or 903897.3.580_4.peg or 903897.3.971_4.peg | -
GHMT2r: Glycine Hydroxymethyltransferase, Reversible | L-serine + 5,6,7,8-Tetrahydrofolate ⇌ Glycine + H2O + 5,10-Methylenetetrahydrofolate | cytosol | 2.1.2.1 | 903897.3.2146.peg | -
GCCa: glycine-cleavage complex | Glycine + H+ + Lipoylprotein → S-Aminomethyldihydrolipoylprotein + CO2 | cytosol | 1.4.4.2 | Acinetobacter_baumannii_Naval_18__.RAST.CDS.984 or Acinetobacter_baumannii_Naval_18__.RAST.CDS.988 or Acinetobacter_baumannii_Naval_18__.RAST.CDS.69 | -
GCCb: glycine cleavage complex | S-Aminomethyldihydrolipoylprotein + 5,6,7,8-Tetrahydrofolate → Dihydrolipolprotein + 5,10-Methylenetetrahydrofolate + Ammonium | cytosol | 2.1.2.10 | unknown gene and Acinetobacter_baumannii_Naval_18__.RAST.CDS.4389 | -
GCCc: glycine-cleavage complex | Dihydrolipolprotein + NAD+ → H+ + Lipoylprotein + NADH | cytosol | 1.8.1.4 | Acinetobacter_baumannii_Naval_18__.RAST.CDS.1254 or (Acinetobacter_baumannii_Naval_18__.RAST.CDS.4389 and (Acinetobacter_baumannii_Naval_18__.RAST.CDS.984 or Acinetobacter_baumannii_Naval_18__.RAST.CDS.69 or Acinetobacter_baumannii_Naval_18__.RAST.CDS.988)) or (Acinetobacter_baumannii_Naval_18__.RAST.CDS.4389 and unknown genes | -
SERD_D: d_Serine deaminase | D-serine → Ammonium + Pyruvate | cytosol | 4.3.1.18 | Acinetobacter_baumannii_Naval_18__.RAST.CDS.438 | -